C5-branched dibasic acid metabolism in Homo sapiens
Subsystem of blankName (saracardoso/Metabolic_Models), a genome-scale metabolic model of Homo sapiens. It holds 8 reactions and 3 genes.

- (3S)-citramalyl-CoA → H2O + itaconyl-CoA in the mitochondria. MAR08664 (EC 4.2.1.56), no gene assigned. Closed in the default model.
- CoA + GTP + itaconate ⇌ GDP + itaconyl-CoA + Pi in the mitochondria. MAR08662 (EC 6.2.1.5), encoded by (SUCLG1 and SUCLG2) or (SUCLA2 and SUCLG1).
- ADP + itaconyl-CoA + Pi ⇌ ATP + CoA + itaconate in the mitochondria. MAR08663 (EC 6.2.1.5), encoded by (SUCLG1 and SUCLG2) or (SUCLA2 and SUCLG1).
- (3S)-citramalyl-CoA → H2O + mesaconyl-CoA in the mitochondria. MAR08665 (EC 4.2.1.56), no gene assigned. Closed in the default model.
- ADP + mesaconyl-CoA + Pi ⇌ ATP + CoA + mesaconate in the mitochondria. MAR08667 (EC 6.2.1.5), encoded by (SUCLG1 and SUCLG2) or (SUCLA2 and SUCLG1).
- CoA + GTP + mesaconate ⇌ GDP + mesaconyl-CoA + Pi in the mitochondria. MAR08668 (EC 6.2.1.5), encoded by (SUCLG1 and SUCLG2) or (SUCLA2 and SUCLG1).
- H2O + mesaconyl-CoA → acetyl-CoA + pyruvate in the mitochondria. MAR08669, no gene assigned. Closed in the default model.
- (3S)-citramalyl-CoA → acetyl-CoA + pyruvate in the mitochondria. MAR08666 (EC 4.1.3.25), no gene assigned. Closed in the default model.